One subsystem of Path2Models BMID000000141672, a genome-scale metabolic model of Buchnera aphidicola subsp. Acyrthosiphon pisum (strain APS): 9 reactions and 8 genes.
The model assigns no subsystems; reactions are grouped by the KEGG pathway of their KEGG reaction, so a group may be only a fragment of its pathway. Arrows are two-way because the pipeline did not curate directions.

1. protoheme IX farnesyltransferase, EC 2.5.1.-
   H2O + heme b + Farnesyl diphosphate ⇌ diphosphate(3-) + ferroheme o  (intracellular)
   Genes: BU468 or MetaCyc_BU468_MONOMER

2. L-glutamate:tRNA(Glu) ligase (AMP-forming), EC 6.1.1.17, 6.1.1.24
   ATP + L-glutamate + tRNA(Glu) ⇌ diphosphate(3-) + AMP + L-glutamyl-tRNA(Glu)  (intracellular)
   Genes: BU070 or MetaCyc_BU070_MONOMER

3. porphobilinogen:(4-[2-carboxyethyl]-3-[carboxymethyl]pyrrol-2-yl)methyltransferase (hydrolysing), EC 2.5.1.61, 4.2.1.24, 4.3.1.8
   H2O + 4 porphobilinogen(1-) ⇌ 4 NH4(+) + preuroporphyrinogen(8-)  (intracellular)
   Genes: BU591

4. S-Adenosyl-L-methionine:uroporphyrin-III C-methyltransferase, EC 4.99.1.4
   H(+) + 2 H(+) + siroheme ⇌ Fe(2+) + sirohydrochlorin  (intracellular)
   Genes: BU425

5. protoheme ferro-lyase (protoporphyrin-forming), EC 4.99.1.1
   2 H(+) + heme b ⇌ Fe(2+) + Protoporphyrin  (intracellular)
   Genes: MetaCyc_BU425_MONOMER

6. S-Adenosyl-L-methionine:uroporphyrin-III C-methyltransferase, EC 1.3.1.76, 2.1.1.107
   H(+) + NADH(2-) + sirohydrochlorin ⇌ NAD(+) + dihydrosirohydrochlorin  (intracellular)
   Genes: BU425

7. S-adenosyl-L-methionine:uroporphyrin-III C-methyltransferase, EC 2.1.1.107
   H(+) + 2 S-adenosyl-L-homocysteine + dihydrosirohydrochlorin ⇌ 2 S-adenosyl-L-methionine + uroporphyrinogen III(8-)  (intracellular)
   Genes: BU425

8. coproporphyrinogen-III:S-adenosyl-L-methionine oxidoreductase(decarboxylating), EC 1.3.99.22
   2 CO(2) + 2 5'-deoxyadenosine + protoporphyrinogen(2-) + 2 L-methionine zwitterion ⇌ 2 S-adenosyl-L-methionine + coproporphyrinogen III(4-)  (intracellular)
   Genes: BU550

9. Coproporphyrinogen:oxygen oxidoreductase(decarboxylating), EC 1.3.3.3
   2 H(+) + dioxygen + coproporphyrinogen III(4-) ⇌ 2 CO(2) + 2 H2O + protoporphyrinogen(2-)  (intracellular)
   Genes: BU550

Genes: BU550, BU468, MetaCyc_BU468_MONOMER, BU425, BU591, BU070, MetaCyc_BU070_MONOMER, MetaCyc_BU425_MONOMER

Subsystem: Porphyrin and chlorophyll metabolism